One subsystem of AGORA 1.03 Blastococcus massiliensis AP3, a genome-scale metabolic model of Blastococcus massiliensis AP3: 18 reactions and 6 genes.

- L-alanyl-L-aspartate + H2O ⇌ L-alanine + L-aspartate(1-) in the cytosol. Hydrolysis of L-alanyl-L-aspartate, encoded by (g.208017.CDS.2409 or g.208017.CDS.1462) or g.208017.CDS.494 or (g.208017.CDS.1998 or g.208017.CDS.515) or g.208017.CDS.506.
- L-alanyl-L-glutamine + H2O ⇌ L-alanine + L-glutamine in the cytosol. Hydrolysis of L-alanyl-L-glutamine, encoded by (g.208017.CDS.2409 or g.208017.CDS.1462) or g.208017.CDS.494 or (g.208017.CDS.1998 or g.208017.CDS.515) or g.208017.CDS.506.
- L-alanyl-L-glutamate + H2O ⇌ L-alanine + L-glutamate(1-) in the cytosol. Hydrolysis of L-alanyl-L-glutamate, encoded by (g.208017.CDS.2409 or g.208017.CDS.1462) or g.208017.CDS.494 or (g.208017.CDS.1998 or g.208017.CDS.515) or g.208017.CDS.506.
- L-alanylglycine + H2O ⇌ L-alanine + Glycine in the cytosol. Hydrolysis of L-alanylglycine, encoded by (g.208017.CDS.2409 or g.208017.CDS.1462) or g.208017.CDS.494 or (g.208017.CDS.1998 or g.208017.CDS.515) or g.208017.CDS.506.
- L-alanyl-L-histidine + H2O ⇌ L-alanine + L-histidine in the cytosol. Hydrolysis of L-alanyl-L-histidine, encoded by (g.208017.CDS.2409 or g.208017.CDS.1462) or g.208017.CDS.494 or (g.208017.CDS.1998 or g.208017.CDS.515) or g.208017.CDS.506.
- L-alanyl-L-leucine + H2O ⇌ L-alanine + L-leucine in the cytosol. Hydrolysis of L-alanyl-L-leucine, encoded by (g.208017.CDS.1462 or g.208017.CDS.2409) or g.208017.CDS.494 or (g.208017.CDS.1998 or g.208017.CDS.515) or g.208017.CDS.506.
- L-alanyl-L-threonine + H2O ⇌ L-alanine + L-threonine in the cytosol. Hydrolysis of L-alanyl-L-threonine, encoded by (g.208017.CDS.1462 or g.208017.CDS.2409) or g.208017.CDS.494 or (g.208017.CDS.1998 or g.208017.CDS.515) or g.208017.CDS.506.
- H2O + L-methionyl-L-alanine ⇌ L-alanine + L-methionine in the cytosol. Hydrolysis of L-methionyl-L-alanine, encoded by (g.208017.CDS.2409 or g.208017.CDS.1462) or g.208017.CDS.494 or (g.208017.CDS.515 or g.208017.CDS.1998) or g.208017.CDS.506.
- Glycyl-L-methionine + H2O ⇌ Glycine + L-methionine in the cytosol. Hydrolysis of Glycyl-L-methionine, encoded by (g.208017.CDS.2409 or g.208017.CDS.1462) or g.208017.CDS.494 or (g.208017.CDS.1998 or g.208017.CDS.515) or g.208017.CDS.506.
- Glycyl-L-asparagine + H2O ⇌ L-asparagine + Glycine in the cytosol. Hydrolysis of Glycyl-L-asparagine, encoded by (g.208017.CDS.2409 or g.208017.CDS.1462) or g.208017.CDS.494 or (g.208017.CDS.515 or g.208017.CDS.1998) or g.208017.CDS.506.
- Glycyl-L-aspartate + H2O ⇌ L-aspartate(1-) + Glycine in the cytosol. Hydrolysis of Glycyl-L-aspartate, encoded by (g.208017.CDS.1462 or g.208017.CDS.2409) or g.208017.CDS.494 or (g.208017.CDS.515 or g.208017.CDS.1998) or g.208017.CDS.506.
- Glycyl-L-glutamine + H2O ⇌ L-glutamine + Glycine in the cytosol. Hydrolysis of Glycyl-L-glutamine, encoded by (g.208017.CDS.1462 or g.208017.CDS.2409) or g.208017.CDS.494 or (g.208017.CDS.515 or g.208017.CDS.1998) or g.208017.CDS.506.
- Glycyl-L-glutamate + H2O ⇌ L-glutamate(1-) + Glycine in the cytosol. Hydrolysis of Glycyl-L-glutamate, encoded by (g.208017.CDS.1462 or g.208017.CDS.2409) or g.208017.CDS.494 or (g.208017.CDS.515 or g.208017.CDS.1998) or g.208017.CDS.506.
- Glycylleucine + H2O ⇌ Glycine + L-leucine in the cytosol. Hydrolysis of Glycylleucine (EC 3.4.11.2), encoded by (g.208017.CDS.1462 or g.208017.CDS.2409) or g.208017.CDS.494 or (g.208017.CDS.1998 or g.208017.CDS.515) or g.208017.CDS.506.
- Glycylphenylalanine + H2O ⇌ Glycine + L-phenylalanine in the cytosol. Hydrolysis of Glycylphenylalanine (EC 3.4.11.2, 3.4.13), encoded by (g.208017.CDS.2409 or g.208017.CDS.1462) or g.208017.CDS.494 or (g.208017.CDS.1998 or g.208017.CDS.515) or g.208017.CDS.506.
- Glycylproline + H2O ⇌ Glycine + L-proline in the cytosol. Hydrolysis of Prolylglycine (EC 3.4.13.18), encoded by (g.208017.CDS.2409 or g.208017.CDS.1462) or g.208017.CDS.494 or (g.208017.CDS.515 or g.208017.CDS.1998) or g.208017.CDS.506.
- Glycyl-L-tyrosine + H2O ⇌ Glycine + L-tyrosine in the cytosol. Hydrolysis of Glycyl-L-tyrosine, encoded by (g.208017.CDS.2409 or g.208017.CDS.1462) or g.208017.CDS.494 or (g.208017.CDS.515 or g.208017.CDS.1998) or g.208017.CDS.506.
- Gly-Cys + H2O → L-cysteine + Glycine in the cytosol. Gly-Cys aminopeptidase, encoded by (g.208017.CDS.2409 or g.208017.CDS.1462) or g.208017.CDS.494 or (g.208017.CDS.1998 or g.208017.CDS.515) or g.208017.CDS.506.

Genes: g.208017.CDS.2409, g.208017.CDS.1462, g.208017.CDS.494, g.208017.CDS.1998, g.208017.CDS.515, g.208017.CDS.506

Subsystem: Peptide metabolism